Pathway: Metabolic pathways - Burkholderia oklahomensis C6786 (part 5 of 10)
KEGG pathway boc01100
Organism: Burkholderia oklahomensis C6786 (Prokaryotes > Bacteria > Betaproteobacteria > Burkholderia)
The steps and any description are KEGG's general ones. This genome's genes are matched to them by orthology.

Cobalamin biosynthesis, aerobic, uroporphyrinogen III => precorrin 2 => cobyrinate a,c-diamide (module M00925, partly present):
Step 2: Precorrin 2 <=> Precorrin 3A. S-Adenosyl-L-methionine + Precorrin 2 <=> S-Adenosyl-L-homocysteine + Precorrin 3A + H+ (R03948, EC 2.1.1.130). Catalysed by precorrin-2/cobalt-factor-2 C20-methyltransferase: cobI.
Step 3: Precorrin 3A <=> Precorrin 3B. Precorrin 3A + Oxygen + NADH + H+ <=> Precorrin 3B + NAD+ + H2O (R05217, EC 1.14.13.83). Catalysed by precorrin-3B synthase: cobG (BG90_3396).
Step 4: Precorrin 3B <=> Precorrin 4. S-Adenosyl-L-methionine + Precorrin 3B <=> S-Adenosyl-L-homocysteine + Precorrin 4 (R05180, EC 2.1.1.131). Catalysed by cobalt-precorrin 5A hydrolase / cobalt-factor III methyltransferase / precorrin-3B C17-methyltransferase: cobJ.
Step 5: Precorrin 4 <=> Precorrin 5. S-Adenosyl-L-methionine + Precorrin 4 <=> S-Adenosyl-L-homocysteine + Precorrin 5 (R05181, EC 2.1.1.133). Catalysed by precorrin-4/cobalt-precorrin-4 C11-methyltransferase: cobM.
Step 6: Precorrin 5 <=> Precorrin 6X. Reaction R05219. No gene is listed for this step.
Step 7: Precorrin 6X <=> Precorrin 6Y. Precorrin 6Y + NADP+ <=> Precorrin 6X + NADPH + H+ (R05150, EC 1.3.1.54). Catalysed by precorrin-6A/cobalt-precorrin-6A reductase: BG90_3393.
Step 8: Precorrin 6Y <=> Precorrin 8X. 2 S-Adenosyl-L-methionine + Precorrin 6Y <=> 2 S-Adenosyl-L-homocysteine + Precorrin 8X + CO2 (R05149, EC 2.1.1.132). Catalysed by precorrin-6B C5,15-methyltransferase / cobalt-precorrin-6B C5,C15-methyltransferase: cbiT.
Step 9: Precorrin 8X <=> Hydrogenobyrinate (R05177, EC 5.4.99.61). Catalysed by precorrin-8X/cobalt-precorrin-8 methylmutase: BG90_3397.
Step 10: Hydrogenobyrinate <=> Hydrogenobyrinate a,c diamide. Hydrogenobyrinate + 2 L-Glutamine + 2 ATP + 2 H2O <=> Hydrogenobyrinate a,c diamide + 2 Orthophosphate + 2 L-Glutamate + 2 ADP (R05224, EC 6.3.5.9). Catalysed by cobyrinic acid a,c-diamide synthase: BG90_3416.
Step 11: Hydrogenobyrinate a,c diamide <=> Cob(II)yrinate a,c diamide. Hydrogenobyrinate a,c diamide + Cobalt ion + ATP + H2O <=> Cob(II)yrinate a,c diamide + Orthophosphate + ADP + H+ (R05227, EC 6.6.1.2). Catalysed by cobaltochelatase CobN: cobN (BG90_3410).

KDO2-lipid A biosynthesis, Raetz pathway, LpxL-LpxM type (module M00060, partly present):
Step 1: UDP-N-acetyl-alpha-D-glucosamine <=> UDP-3-O-(3-hydroxytetradecanoyl)-N-acetylglucosamine. (3R)-3-Hydroxytetradecanoyl-[acyl-carrier protein] + UDP-N-acetyl-alpha-D-glucosamine <=> Acyl-carrier protein + UDP-3-O-(3-hydroxytetradecanoyl)-N-acetylglucosamine (R04567, EC 2.3.1.129). Catalysed by UDP-N-acetylglucosamine acyltransferase: lpxA (BG90_2989).
Step 2: UDP-3-O-(3-hydroxytetradecanoyl)-N-acetylglucosamine <=> UDP-3-O-(3-hydroxytetradecanoyl)-D-glucosamine. UDP-3-O-(3-hydroxytetradecanoyl)-N-acetylglucosamine + H2O <=> UDP-3-O-(3-hydroxytetradecanoyl)-D-glucosamine + Acetate (R04587, EC 3.5.1.108). Catalysed by UDP-3-O-[3-hydroxymyristoyl] N-acetylglucosamine deacetylase: lpxC (BG90_2022), BG90_2275.
Step 3: UDP-3-O-(3-hydroxytetradecanoyl)-D-glucosamine <=> UDP-2,3-bis(3-hydroxytetradecanoyl)glucosamine. UDP-3-O-(3-hydroxytetradecanoyl)-D-glucosamine + (3R)-3-Hydroxytetradecanoyl-[acyl-carrier protein] <=> UDP-2,3-bis(3-hydroxytetradecanoyl)glucosamine + Acyl-carrier protein (R04550, EC 2.3.1.191). Catalysed by UDP-3-O-[3-hydroxymyristoyl] glucosamine N-acyltransferase: lpxD (BG90_2987).
Step 4: UDP-2,3-bis(3-hydroxytetradecanoyl)glucosamine <=> Lipid X. UDP-2,3-bis(3-hydroxytetradecanoyl)glucosamine + H2O <=> UMP + Lipid X (R04549, EC 3.6.1.54). Catalysed by UDP-2,3-diacylglucosamine hydrolase: lpxH (BG90_2862).
Step 5: UDP-2,3-bis(3-hydroxytetradecanoyl)glucosamine + Lipid X <=> Lipid A disaccharide. UDP-2,3-bis(3-hydroxytetradecanoyl)glucosamine + Lipid X <=> UDP + Lipid A disaccharide (R04606, EC 2.4.1.182). Catalysed by lipid-A-disaccharide synthase: lpxB (BG90_2990).
Step 6: Lipid A disaccharide <=> 2,3,2'3'-Tetrakis(3-hydroxytetradecanoyl)-D-glucosaminyl-1,6-beta-D-glucosamine 1,4'-bisphosphate. ATP + Lipid A disaccharide <=> ADP + 2,3,2'3'-Tetrakis(3-hydroxytetradecanoyl)-D-glucosaminyl-1,6-beta-D-glucosamine 1,4'-bisphosphate (R04657, EC 2.7.1.130). Catalysed by tetraacyldisaccharide 4'-kinase: lpxK (BG90_757).
Step 7: 2,3,2'3'-Tetrakis(3-hydroxytetradecanoyl)-D-glucosaminyl-1,6-beta-D-glucosamine 1,4'-bisphosphate <=> 3-Deoxy-D-manno-octulosonyl-lipid IV(A). 2,3,2'3'-Tetrakis(3-hydroxytetradecanoyl)-D-glucosaminyl-1,6-beta-D-glucosamine 1,4'-bisphosphate + CMP-3-deoxy-D-manno-octulosonate <=> 3-Deoxy-D-manno-octulosonyl-lipid IV(A) + CMP (R04658, EC 2.4.99.12). Catalysed by 3-deoxy-D-manno-octulosonic-acid transferase: BG90_2410.
Step 8: 3-Deoxy-D-manno-octulosonyl-lipid IV(A) <=> KDO2-lipid IVA. 3-Deoxy-D-manno-octulosonyl-lipid IV(A) + CMP-3-deoxy-D-manno-octulosonate <=> KDO2-lipid IVA + CMP (R05074, EC 2.4.99.13). Catalysed by 3-deoxy-D-manno-octulosonic-acid transferase: BG90_2410.
Step 9: KDO2-lipid IVA <=> Lauroyl-KDO2-lipid IV(A). Dodecanoyl-[acyl-carrier protein] + KDO2-lipid IVA <=> Lauroyl-KDO2-lipid IV(A) + Acyl-carrier protein (R05146, EC 2.3.1.241). Catalysed by Kdo2-lipid IVA lauroyltransferase/acyltransferase: BG90_1421.
Step 10: Lauroyl-KDO2-lipid IV(A) <=> KDO2-lipid A. Reaction R05075. No gene is listed for this step.

Methionine biosynthesis, aspartate => homoserine => methionine (module M00017, partly present):
Step 1: L-Aspartate <=> 4-Phospho-L-aspartate. Reaction R00480 (BG90_2870), as in step 1 of module M00016.
Step 2: 4-Phospho-L-aspartate <=> L-Aspartate 4-semialdehyde. Reaction R02291 (asd), as in step 2 of module M00016.
Step 3: L-Aspartate 4-semialdehyde <=> L-Homoserine. Reaction R01773 (BG90_3176), as in step 3 of module M00018. Alternatively: Reaction R01775 (BG90_3176), as in step 3 of module M00018.
Step 4: L-Homoserine <=> O-Succinyl-L-homoserine. Succinyl-CoA + L-Homoserine <=> CoA + O-Succinyl-L-homoserine (R01777, EC 2.3.1.46). Catalysed by homoserine O-acetyltransferase/O-succinyltransferase: metX (BG90_1436).
Step 5: O-Succinyl-L-homoserine <=> L-Cystathionine. Reaction R03260. No gene is listed for this step.
Step 6: From the product of step 3: L-Homoserine <=> O-Phospho-L-homoserine. Reaction R01771 (thrB), as in step 4 of module M00018.
Step 7: O-Phospho-L-homoserine <=> L-Cystathionine. Reaction R13363. No gene is listed for this step.
Step 8: L-Cystathionine <=> L-Homocysteine. L-Cystathionine + H2O <=> L-Homocysteine + Ammonia + Pyruvate (R01286, EC 4.4.1.13). Catalysed by cysteine-S-conjugate beta-lyase: metC (BG90_2459), metC (BG90_3248).
Step 9: L-Homocysteine <=> L-Methionine. 5-Methyltetrahydrofolate + L-Homocysteine <=> Tetrahydrofolate + L-Methionine (R00946, EC 2.1.1.13). Catalysed by 5-methyltetrahydrofolate--homocysteine methyltransferase: BG90_1204, metH (BG90_1205). Alternatively: 5-Methyltetrahydropteroyltri-L-glutamate + L-Homocysteine <=> Tetrahydropteroyltri-L-glutamate + L-Methionine (R04405, EC 2.1.1.14). Catalysed by 5-methyltetrahydropteroyltriglutamate--homocysteine methyltransferase: metE (BG90_2542).

Reductive citrate cycle (Arnon-Buchanan cycle) (module M00173, partly present):
Step 1: Acetyl-CoA <=> Pyruvate. Reaction R01196 or R10866. No gene is listed for this step.
Step 2: Pyruvate <=> Phosphoenolpyruvate. ATP + Pyruvate + H2O <=> AMP + Phosphoenolpyruvate + Orthophosphate (R00199, EC 2.7.9.2). Catalysed by pyruvate, water dikinase: ppsA (BG90_2996).
Step 3: Phosphoenolpyruvate <=> Oxaloacetate. Orthophosphate + Oxaloacetate <=> H2O + Phosphoenolpyruvate + CO2 (R00345, EC 4.1.1.31). Catalysed by phosphoenolpyruvate carboxylase: BG90_578.
Step 4: Oxaloacetate <=> (S)-Malate. Reaction R00342 (mdh), as in step 10 of module M00009.
Step 5: (S)-Malate <=> Fumarate. Reaction R01082 (BG90_6114, fumC), as in step 9 of module M00009.
Step 6: Fumarate <=> Succinate. Reaction R02164 (sdhA, BG90_4674, sdhC, sdhD), as in step 8 of module M00009.
Step 7: Succinate <=> Succinyl-CoA. Reaction R00405 (sucD, sucC), as in step 7 of module M00009.
Step 8: Succinyl-CoA <=> 2-Oxoglutarate. Reaction R01197. No gene is listed for this step.
Step 9: 2-Oxoglutarate <=> Isocitrate. Reaction R00267 (icd), as in step 3 of module M00009.
Step 10: Isocitrate <=> cis-Aconitate. Reaction R01900 (acnA), as in step 2 of module M00009.
Step 11: cis-Aconitate <=> Citrate. Reaction R01325 (acnA), as in step 2 of module M00009.
Step 12: Citrate <=> (3S)-Citryl-CoA. Reaction R01322. No gene is listed for this step.
Step 13: (3S)-Citryl-CoA <=> Oxaloacetate + Acetyl-CoA. Reaction R00354. No gene is listed for this step.

Pimeloyl-ACP biosynthesis, BioC-BioH pathway, malonyl-ACP => pimeloyl-ACP (module M00572, partly present):
Step 1: Malonyl-[acyl-carrier protein] <=> Malonyl-[acp] methyl ester. S-Adenosyl-L-methionine + Malonyl-[acyl-carrier protein] <=> S-Adenosyl-L-homocysteine + Malonyl-[acp] methyl ester (R09543, EC 2.1.1.197). Catalysed by malonyl-CoA O-methyltransferase: BG90_1136.
Step 2: Malonyl-[acp] methyl ester <=> 3-Ketoglutaryl-[acp] methyl ester. Malonyl-[acp] methyl ester + Malonyl-[acyl-carrier protein] <=> 3-Ketoglutaryl-[acp] methyl ester + CO2 + Acyl-carrier protein (R10115, EC 2.3.1.179). Catalysed by 3-oxoacyl-[acyl-carrier-protein] synthase II: BG90_2529, fabF.
Step 3: 3-Ketoglutaryl-[acp] methyl ester <=> 3-Hydroxyglutaryl-[acp] methyl ester. 3-Ketoglutaryl-[acp] methyl ester + NADPH + H+ <=> 3-Hydroxyglutaryl-[acp] methyl ester + NADP+ (R10116, EC 1.1.1.100). Catalysed by 3-oxoacyl-[acyl-carrier protein] reductase: fabG, BG90_3026, BG90_4339, BG90_442, BG90_5175, BG90_5556, BG90_573.
Step 4: 3-Hydroxyglutaryl-[acp] methyl ester <=> Enoylglutaryl-[acp] methyl ester. 3-Hydroxyglutaryl-[acp] methyl ester <=> Enoylglutaryl-[acp] methyl ester + H2O (R10117, EC 4.2.1.59). Catalysed by 3-hydroxyacyl-[acyl-carrier-protein] dehydratase: fabZ.
Step 5: Enoylglutaryl-[acp] methyl ester <=> Glutaryl-[acp] methyl ester. Enoylglutaryl-[acp] methyl ester + NADPH + H+ <=> Glutaryl-[acp] methyl ester + NADP+ (R10118, EC 1.3.1.10). Catalysed by enoyl-[acyl-carrier protein] reductase I: BG90_2927, BG90_5780.
Step 6: Glutaryl-[acp] methyl ester <=> 3-Ketopimeloyl-[acp] methyl ester. Glutaryl-[acp] methyl ester + Malonyl-[acyl-carrier protein] <=> 3-Ketopimeloyl-[acp] methyl ester + CO2 + Acyl-carrier protein (R10119, EC 2.3.1.179). Catalysed by 3-oxoacyl-[acyl-carrier-protein] synthase II: BG90_2529, fabF.
Step 7: 3-Ketopimeloyl-[acp] methyl ester <=> 3-Hydroxypimeloyl-[acp] methyl ester. 3-Ketopimeloyl-[acp] methyl ester + NADPH + H+ <=> 3-Hydroxypimeloyl-[acp] methyl ester + NADP+ (R10120, EC 1.1.1.100). Catalysed by 3-oxoacyl-[acyl-carrier protein] reductase: fabG, BG90_3026, BG90_4339, BG90_442, BG90_5175, BG90_5556, BG90_573.
Step 8: 3-Hydroxypimeloyl-[acp] methyl ester <=> Enoylpimeloyl-[acp] methyl ester. 3-Hydroxypimeloyl-[acp] methyl ester <=> Enoylpimeloyl-[acp] methyl ester + H2O (R10121, EC 4.2.1.59). Catalysed by 3-hydroxyacyl-[acyl-carrier-protein] dehydratase: fabZ.
Step 9: Enoylpimeloyl-[acp] methyl ester <=> Pimeloyl-[acyl-carrier protein] methyl ester. Enoylpimeloyl-[acp] methyl ester + NADPH + H+ <=> Pimeloyl-[acyl-carrier protein] methyl ester + NADP+ (R10122, EC 1.3.1.10). Catalysed by enoyl-[acyl-carrier protein] reductase I: BG90_2927, BG90_5780.
Step 10: Pimeloyl-[acyl-carrier protein] methyl ester <=> Pimeloyl-[acyl-carrier protein]. Reaction R09725. No gene is listed for this step.

Riboflavin biosynthesis, plants and bacteria, GTP => riboflavin/FMN/FAD (module M00125, partly present):
Step 1: GTP <=> 2,5-Diamino-6-(5-phospho-D-ribosylamino)pyrimidin-4(3H)-one. GTP + 4 H2O <=> Formate + 2,5-Diamino-6-(5-phospho-D-ribosylamino)pyrimidin-4(3H)-one + 2 Orthophosphate (R00425, EC 3.5.4.25). Catalysed by GTP cyclohydrolase II: BG90_5316, ribA (BG90_5538); 3,4-dihydroxy 2-butanone 4-phosphate synthase / GTP cyclohydrolase II: ribB (BG90_2448).
Step 2: 2,5-Diamino-6-(5-phospho-D-ribosylamino)pyrimidin-4(3H)-one <=> 5-Amino-6-(5'-phosphoribosylamino)uracil. 2,5-Diamino-6-(5-phospho-D-ribosylamino)pyrimidin-4(3H)-one + H2O <=> 5-Amino-6-(5'-phosphoribosylamino)uracil + Ammonia (R03459, EC 3.5.4.26). Catalysed by diaminohydroxyphosphoribosylaminopyrimidine deaminase / 5-amino-6-(5-phosphoribosylamino)uracil reductase: ribD (BG90_2453), ribD (BG90_5312).
Step 3: 5-Amino-6-(5'-phosphoribosylamino)uracil <=> 5-Amino-6-(5'-phospho-D-ribitylamino)uracil. 5-Amino-6-(5'-phospho-D-ribitylamino)uracil + NADP+ <=> 5-Amino-6-(5'-phosphoribosylamino)uracil + NADPH + H+ (R03458, EC 1.1.1.193). Catalysed by diaminohydroxyphosphoribosylaminopyrimidine deaminase / 5-amino-6-(5-phosphoribosylamino)uracil reductase: ribD.
Step 4: 5-Amino-6-(5'-phospho-D-ribitylamino)uracil <=> 5-Amino-6-(1-D-ribitylamino)uracil. Reaction R07280. No gene is listed for this step.
Step 5: New starting compound: D-Ribulose 5-phosphate <=> L-3,4-Dihydroxybutan-2-one 4-phosphate. D-Ribulose 5-phosphate <=> L-3,4-Dihydroxybutan-2-one 4-phosphate + Formate (R07281, EC 4.1.99.12). Catalysed by 3,4-dihydroxy 2-butanone 4-phosphate synthase: ribB (BG90_914); 3,4-dihydroxy 2-butanone 4-phosphate synthase / GTP cyclohydrolase II: ribB.
Step 6: 5-Amino-6-(1-D-ribitylamino)uracil + L-3,4-Dihydroxybutan-2-one 4-phosphate <=> 6,7-Dimethyl-8-(D-ribityl)lumazine. 5-Amino-6-(1-D-ribitylamino)uracil + L-3,4-Dihydroxybutan-2-one 4-phosphate <=> 6,7-Dimethyl-8-(D-ribityl)lumazine + 2 H2O + Orthophosphate (R04457, EC 2.5.1.78). Catalysed by 6,7-dimethyl-8-ribityllumazine synthase: ribH (BG90_2447), BG90_5139.
Step 7: 6,7-Dimethyl-8-(D-ribityl)lumazine <=> Riboflavin. 2 6,7-Dimethyl-8-(D-ribityl)lumazine <=> Riboflavin + 5-Amino-6-(1-D-ribitylamino)uracil (R00066, EC 2.5.1.9). Catalysed by riboflavin synthase: ribE (BG90_2452).
Step 8: Riboflavin <=> FMN. ATP + Riboflavin <=> ADP + FMN (R00549, EC 2.7.1.26). Catalysed by riboflavin kinase / FMN adenylyltransferase: ribF (BG90_726).
Step 9: FMN <=> FAD. ATP + FMN <=> Diphosphate + FAD (R00161, EC 2.7.7.2). Catalysed by riboflavin kinase / FMN adenylyltransferase: ribF.

C5 isoprenoid biosynthesis, non-mevalonate pathway (module M00096, partly present):
Step 1: D-Glyceraldehyde 3-phosphate + Pyruvate <=> 1-Deoxy-D-xylulose 5-phosphate. Pyruvate + D-Glyceraldehyde 3-phosphate <=> 1-Deoxy-D-xylulose 5-phosphate + CO2 (R05636, EC 2.2.1.7). Catalysed by 1-deoxy-D-xylulose-5-phosphate synthase: dxs (BG90_4628).
Step 2: 1-Deoxy-D-xylulose 5-phosphate <=> 2-C-Methyl-D-erythritol 4-phosphate. 2-C-Methyl-D-erythritol 4-phosphate + NADP+ <=> 1-Deoxy-D-xylulose 5-phosphate + NADPH + H+ (R05688, EC 1.1.1.267). Catalysed by 1-deoxy-D-xylulose-5-phosphate reductoisomerase: dxr (BG90_2983).
Step 3: 2-C-Methyl-D-erythritol 4-phosphate <=> 4-(Cytidine 5'-diphospho)-2-C-methyl-D-erythritol. 2-C-Methyl-D-erythritol 4-phosphate + CTP <=> 4-(Cytidine 5'-diphospho)-2-C-methyl-D-erythritol + Diphosphate (R05633, EC 2.7.7.60). Catalysed by 2-C-methyl-D-erythritol 4-phosphate cytidylyltransferase: ispD (BG90_3060).
Step 4: 4-(Cytidine 5'-diphospho)-2-C-methyl-D-erythritol <=> 2-Phospho-4-(cytidine 5'-diphospho)-2-C-methyl-D-erythritol. 4-(Cytidine 5'-diphospho)-2-C-methyl-D-erythritol + ATP <=> 2-Phospho-4-(cytidine 5'-diphospho)-2-C-methyl-D-erythritol + ADP (R05634, EC 2.7.1.148). Catalysed by 4-diphosphocytidyl-2-C-methyl-D-erythritol kinase: ispE (BG90_1063).
Step 5: 2-Phospho-4-(cytidine 5'-diphospho)-2-C-methyl-D-erythritol <=> 2-C-Methyl-D-erythritol 2,4-cyclodiphosphate. 2-Phospho-4-(cytidine 5'-diphospho)-2-C-methyl-D-erythritol <=> 2-C-Methyl-D-erythritol 2,4-cyclodiphosphate + CMP (R05637, EC 4.6.1.12). Catalysed by 2-C-methyl-D-erythritol 2,4-cyclodiphosphate synthase: ispF (BG90_3061).
Step 6: 2-C-Methyl-D-erythritol 2,4-cyclodiphosphate <=> 1-Hydroxy-2-methyl-2-butenyl 4-diphosphate. 2-C-Methyl-D-erythritol 2,4-cyclodiphosphate + 2 Reduced ferredoxin <=> 1-Hydroxy-2-methyl-2-butenyl 4-diphosphate + H2O + 2 Oxidized ferredoxin (R08689, EC 1.17.7.1). Catalysed by (E)-4-hydroxy-3-methylbut-2-enyl-diphosphate synthase: ispG (BG90_3218). Alternatively: 1-Hydroxy-2-methyl-2-butenyl 4-diphosphate + H2O + Oxidized flavodoxin <=> 2-C-Methyl-D-erythritol 2,4-cyclodiphosphate + Reduced flavodoxin (R10859, EC 1.17.7.3). Catalysed by (E)-4-hydroxy-3-methylbut-2-enyl-diphosphate synthase: ispG.
Step 7: 1-Hydroxy-2-methyl-2-butenyl 4-diphosphate <=> Isopentenyl diphosphate. 1-Hydroxy-2-methyl-2-butenyl 4-diphosphate + 2 Reduced ferredoxin + 2 H+ <=> Isopentenyl diphosphate + 2 Oxidized ferredoxin + H2O (R05884, EC 1.17.7.4). Catalysed by 4-hydroxy-3-methylbut-2-en-1-yl diphosphate reductase: ispH (BG90_3877), ispH (BG90_714).
Step 8: Isopentenyl diphosphate <=> Dimethylallyl diphosphate. Reaction R01123. No gene is listed for this step.

De novo pyrimidine biosynthesis, glutamine (+ PRPP) => UMP (module M00051, partly present):
Step 1: L-Glutamine <=> Carbamoyl phosphate. 2 ATP + L-Glutamine + HCO3- + H2O <=> 2 ADP + Orthophosphate + L-Glutamate + Carbamoyl phosphate (R00575, EC 6.3.5.5). Catalysed by carbamoyl-phosphate synthase large subunit: carB (BG90_224); carbamoyl-phosphate synthase small subunit: carA (BG90_226).
Step 2: Carbamoyl phosphate <=> N-Carbamoyl-L-aspartate. Carbamoyl phosphate + L-Aspartate <=> Orthophosphate + N-Carbamoyl-L-aspartate (R01397, EC 2.1.3.2). Catalysed by aspartate carbamoyltransferase catalytic subunit: pyrB (BG90_2380), pyrB (BG90_5269).
Step 3: N-Carbamoyl-L-aspartate <=> (S)-Dihydroorotate. (S)-Dihydroorotate + H2O <=> N-Carbamoyl-L-aspartate (R01993, EC 3.5.2.3). Catalysed by dihydroorotase: pyrC (BG90_2152), pyrC (BG90_2381).
Step 4: (S)-Dihydroorotate <=> Orotate. (S)-Dihydroorotate + Quinone <=> Orotate + Hydroquinone (R01868, EC 1.3.5.2). Catalysed by dihydroorotate dehydrogenase: pyrD (BG90_3523). Alternatively: (S)-Dihydroorotate + NAD+ <=> Orotate + H+ + NADH (R01869, EC 1.3.1.14). Catalysed by dihydroorotate dehydrogenase electron transfer subunit: BG90_5697; dihydroorotate dehydrogenase (NAD+) catalytic subunit: BG90_5696.
Step 5: Orotate + 5-Phospho-alpha-D-ribose 1-diphosphate <=> Orotidine 5'-phosphate. Orotidine 5'-phosphate + Diphosphate <=> Orotate + 5-Phospho-alpha-D-ribose 1-diphosphate (R01870, EC 2.4.2.10). Catalysed by orotate phosphoribosyltransferase: pyrE (BG90_1759).
Step 6: Orotidine 5'-phosphate <=> UMP. Orotidine 5'-phosphate <=> UMP + CO2 (R00965, EC 4.1.1.23). Catalysed by orotidine-5'-phosphate decarboxylase: pyrF (BG90_2107).

Phenylacetate degradation, phenylaxetate => acetyl-CoA/succinyl-CoA (module M00878, partly present):
Step 1: Phenylacetic acid <=> Phenylacetyl-CoA. ATP + Phenylacetic acid + CoA <=> AMP + Diphosphate + Phenylacetyl-CoA (R02539, EC 6.2.1.30). Catalysed by phenylacetate-CoA ligase: paaF (BG90_1988).
Step 2: Phenylacetyl-CoA <=> 2-(1,2-Epoxy-1,2-dihydrophenyl)acetyl-CoA. Phenylacetyl-CoA + Oxygen + NADPH + H+ <=> 2-(1,2-Epoxy-1,2-dihydrophenyl)acetyl-CoA + H2O + NADP+ (R09838, EC 1.14.13.149). Catalysed by ring-1,2-phenylacetyl-CoA epoxidase subunit PaaA: BG90_1772; ring-1,2-phenylacetyl-CoA epoxidase subunit PaaB: BG90_1771; ring-1,2-phenylacetyl-CoA epoxidase subunit PaaC: BG90_1770; ring-1,2-phenylacetyl-CoA epoxidase subunit PaaD: paaJ (BG90_1769); ring-1,2-phenylacetyl-CoA epoxidase subunit PaaE: BG90_1768.
Step 3: 2-(1,2-Epoxy-1,2-dihydrophenyl)acetyl-CoA <=> 2-Oxepin-2(3H)-ylideneacetyl-CoA (R09837, EC 5.3.3.18). Catalysed by 2-(1,2-epoxy-1,2-dihydrophenyl)acetyl-CoA isomerase: paaB (BG90_1991).
Step 4: 2-Oxepin-2(3H)-ylideneacetyl-CoA <=> 3-Oxo-5,6-dehydrosuberyl-CoA semialdehyde. Reaction R09836. No gene is listed for this step.
Step 5: 3-Oxo-5,6-dehydrosuberyl-CoA semialdehyde <=> 3-Oxo-5,6-dehydrosuberyl-CoA. Reaction R09820. No gene is listed for this step.
Step 6: 3-Oxo-5,6-dehydrosuberyl-CoA <=> 5-Carboxy-2-pentenoyl-CoA. 3-Oxo-5,6-dehydrosuberyl-CoA + CoA <=> 5-Carboxy-2-pentenoyl-CoA + Acetyl-CoA (R09839, EC 2.3.1.223). Catalysed by 2-(1,2-epoxy-1,2-dihydrophenyl)acetyl-CoA isomerase: paaB.
Step 7: 5-Carboxy-2-pentenoyl-CoA <=> (3S)-3-Hydroxyadipyl-CoA. 5-Carboxy-2-pentenoyl-CoA + H2O <=> (3S)-3-Hydroxyadipyl-CoA (R06942, EC 4.2.1.17). Catalysed by enoyl-CoA hydratase: BG90_1994; 3-hydroxyacyl-CoA dehydrogenase / enoyl-CoA hydratase / 3-hydroxybutyryl-CoA epimerase: BG90_1514.
Step 8: (3S)-3-Hydroxyadipyl-CoA <=> 3-Oxoadipyl-CoA. (3S)-3-Hydroxyadipyl-CoA + NAD+ <=> 3-Oxoadipyl-CoA + NADH + H+ (R06941, EC 1.1.1.157, 1.1.1.35). Catalysed by 3-hydroxybutyryl-CoA dehydrogenase: BG90_4357; 3-hydroxyacyl-CoA dehydrogenase / enoyl-CoA hydratase / 3-hydroxybutyryl-CoA epimerase: BG90_1514.
Step 9: 3-Oxoadipyl-CoA <=> Succinyl-CoA. Succinyl-CoA + Acetyl-CoA <=> CoA + 3-Oxoadipyl-CoA (R00829, EC 2.3.1.16). Catalysed by acetyl-CoA acyltransferase: BG90_3116, BG90_943.

Lysine degradation, bacteria, L-lysine => glutarate => succinate/acetyl-CoA (module M00957, partly present):
Step 1: L-Lysine <=> 5-Aminopentanamide. Reaction R00449. No gene is listed for this step.
Step 2: 5-Aminopentanamide <=> 5-Aminopentanoate. Reaction R02273. No gene is listed for this step.
Step 3: 5-Aminopentanoate <=> 5-Oxopentanoate. 5-Aminopentanoate + 2-Oxoglutarate <=> 5-Oxopentanoate + L-Glutamate (R02274, EC 2.6.1.48). Catalysed by 5-aminovalerate/4-aminobutyrate aminotransferase: gabT (BG90_2526).
Step 4: 5-Oxopentanoate <=> Glutarate. 5-Oxopentanoate + NAD+ + H2O <=> Glutarate + NADH + H+ (R02401, EC 1.2.1.20). Catalysed by succinate-semialdehyde dehydrogenase / glutarate-semialdehyde dehydrogenase: gabD (BG90_3735), BG90_4077.
Step 5: Glutarate + 2-Oxoglutarate <=> (S)-2-Hydroxyglutarate + Succinate. Reaction R12216. No gene is listed for this step.
Step 6: (S)-2-Hydroxyglutarate <=> 2-Oxoglutarate. Reaction R12217. No gene is listed for this step.
Step 7: From the product of step 4: Glutarate <=> Glutaryl-CoA. Glutarate + Succinyl-CoA <=> Glutaryl-CoA + Succinate (R13035, EC 2.8.3.-). Catalysed by glutaryl-CoA transferase: BG90_3.
Step 8: Glutaryl-CoA <=> Crotonoyl-CoA. Glutaryl-CoA + Electron-transferring flavoprotein <=> Crotonoyl-CoA + Reduced electron-transferring flavoprotein + CO2 (R02488, EC 1.3.8.6). Catalysed by glutaryl-CoA dehydrogenase: BG90_2319.
Step 9: Crotonoyl-CoA <=> (S)-3-Hydroxybutanoyl-CoA. Reaction R03026 (BG90_1994, BG90_1514), as in step 26 of module M00087.
Step 10: (S)-3-Hydroxybutanoyl-CoA <=> Acetoacetyl-CoA. Reaction R01975 (BG90_1514, BG90_1168, BG90_3114, BG90_944), as in step 27 of module M00087.
Step 11: Acetoacetyl-CoA <=> Acetyl-CoA. Reaction R00238 (BG90_1217, BG90_1515, BG90_3240, BG90_3246, BG90_3116, BG90_943), as in step 28 of module M00087.

NAD biosynthesis, tryptophan => quinolinate => NAD (module M00912, partly present):
Step 1: L-Tryptophan <=> L-Formylkynurenine. L-Tryptophan + Oxygen <=> L-Formylkynurenine (R00678, EC 1.13.11.11). Catalysed by tryptophan 2,3-dioxygenase: kynA (BG90_789).
Step 2: L-Formylkynurenine <=> L-Kynurenine. L-Formylkynurenine + H2O <=> Formate + L-Kynurenine (R01959, EC 3.5.1.9). Catalysed by arylformamidase: kynB (BG90_787).
Step 3: L-Kynurenine <=> 3-Hydroxy-L-kynurenine. Reaction R01960. No gene is listed for this step.
Step 4: 3-Hydroxy-L-kynurenine <=> 3-Hydroxyanthranilate. 3-Hydroxy-L-kynurenine + H2O <=> 3-Hydroxyanthranilate + L-Alanine (R02668, EC 3.7.1.3). Catalysed by kynureninase: kynU (BG90_788).
Step 5: 3-Hydroxyanthranilate <=> 2-Amino-3-carboxymuconate semialdehyde. Reaction R02665. No gene is listed for this step.
Step 6: 2-Amino-3-carboxymuconate semialdehyde <=> Quinolinate. Quinolinate + H2O <=> 2-Amino-3-carboxymuconate semialdehyde (R04293). Non-enzymatic.
Step 7: Quinolinate <=> Nicotinate D-ribonucleotide. Reaction R03348 (nadC), as in step 3 of module M00115.
Step 8: Nicotinate D-ribonucleotide <=> Deamino-NAD+. Reaction R03005 (nadD), as in step 4 of module M00115.
Step 9: Deamino-NAD+ <=> NAD+. Reaction R00189 (nadE), as in step 5 of module M00115. Alternatively: Reaction R00257 (nadE), as in step 5 of module M00115.

Thiamine biosynthesis, prokaryotes, AIR (+ DXP/glycine) => TMP/TPP (module M00895, partly present):
Step 1: Sulfur-carrier protein <=> Adenylyl-[sulfur-carrier protein]. Reaction R07459. No gene is listed for this step.
Step 2: Adenylyl-[sulfur-carrier protein] <=> Thiocarboxy-[sulfur-carrier protein]. Reaction R07461. No gene is listed for this step.
Step 3: New starting compound: Glycine <=> Iminoglycine. Glycine + Oxygen <=> Iminoglycine + Hydrogen peroxide (R07463, EC 1.4.3.19). Catalysed by glycine oxidase: BG90_1864.
Step 4: 1-Deoxy-D-xylulose 5-phosphate + Iminoglycine + Thiocarboxy-[sulfur-carrier protein] <=> 2-[(2R,5Z)-2-Carboxy-4-methylthiazol-5(2H)-ylidene]ethyl phosphate. 1-Deoxy-D-xylulose 5-phosphate + Iminoglycine + Thiocarboxy-[sulfur-carrier protein] <=> 2-[(2R,5Z)-2-Carboxy-4-methylthiazol-5(2H)-ylidene]ethyl phosphate + Sulfur-carrier protein + 2 H2O (R10247, EC 2.8.1.10). Catalysed by thiazole synthase: BG90_1866.
Step 5: 2-[(2R,5Z)-2-Carboxy-4-methylthiazol-5(2H)-ylidene]ethyl phosphate <=> 2-(2-Carboxy-4-methylthiazol-5-yl)ethyl phosphate. Reaction R09977. No gene is listed for this step.
Step 6: New starting compound: Aminoimidazole ribotide <=> 4-Amino-2-methyl-5-(phosphooxymethyl)pyrimidine. Aminoimidazole ribotide + S-Adenosyl-L-methionine <=> 4-Amino-2-methyl-5-(phosphooxymethyl)pyrimidine + 5'-Deoxyadenosine + L-Methionine + Formate + CO (R03472, EC 4.1.99.17). Catalysed by phosphomethylpyrimidine synthase: thiC (BG90_305).
Step 7: 4-Amino-2-methyl-5-(phosphooxymethyl)pyrimidine <=> 4-Amino-5-hydroxymethyl-2-methylpyrimidine diphosphate. Reaction R04509 (BG90_2374, thiD), as in step 3 of module M00899.
Step 8: 4-Amino-5-hydroxymethyl-2-methylpyrimidine diphosphate + 2-(2-Carboxy-4-methylthiazol-5-yl)ethyl phosphate <=> Thiamin monophosphate. 4-Amino-5-hydroxymethyl-2-methylpyrimidine diphosphate + 2-(2-Carboxy-4-methylthiazol-5-yl)ethyl phosphate <=> Thiamin monophosphate + Diphosphate + CO2 (R10712, EC 2.5.1.3). Catalysed by thiamine-phosphate pyrophosphorylase: thiE.
Step 9: Thiamin monophosphate <=> Thiamin diphosphate. ATP + Thiamin monophosphate <=> ADP + Thiamin diphosphate (R00617, EC 2.7.4.16). Catalysed by thiamine-monophosphate kinase: thiL (BG90_2111).

Pyridoxal phosphate biosynthesis, erythrose-4P => pyridoxal-P (module M00124, partly present):
Step 1: D-Erythrose 4-phosphate <=> 4-Phospho-D-erythronate. Reaction R01825. No gene is listed for this step.
Step 2: 4-Phospho-D-erythronate <=> 2-Oxo-3-hydroxy-4-phosphobutanoate. Reaction R04210. No gene is listed for this step.
Step 3: 2-Oxo-3-hydroxy-4-phosphobutanoate <=> O-Phospho-4-hydroxy-L-threonine. O-Phospho-4-hydroxy-L-threonine + 2-Oxoglutarate <=> 2-Oxo-3-hydroxy-4-phosphobutanoate + L-Glutamate (R05085, EC 2.6.1.52). Catalysed by phosphoserine aminotransferase: serC.
Step 4: O-Phospho-4-hydroxy-L-threonine <=> 2-Amino-3-oxo-4-phosphonooxybutyrate. O-Phospho-4-hydroxy-L-threonine + NAD+ <=> 2-Amino-3-oxo-4-phosphonooxybutyrate + NADH + H+ (R05681, EC 1.1.1.262). Catalysed by 4-hydroxythreonine-4-phosphate dehydrogenase: pdxA (BG90_933).
Step 5: 2-Amino-3-oxo-4-phosphonooxybutyrate <=> 3-Amino-2-oxopropyl phosphate. 2-Amino-3-oxo-4-phosphonooxybutyrate <=> 3-Amino-2-oxopropyl phosphate + CO2 (R07406, EC 1.1.1.262). Catalysed by 4-hydroxythreonine-4-phosphate dehydrogenase: pdxA.
Step 6: 3-Amino-2-oxopropyl phosphate <=> Pyridoxine phosphate. 3-Amino-2-oxopropyl phosphate + 1-Deoxy-D-xylulose 5-phosphate <=> Pyridoxine phosphate + Orthophosphate + 2 H2O (R05838, EC 2.6.99.2). Catalysed by pyridoxine 5-phosphate synthase: pdxJ (BG90_2667).
Step 7: Pyridoxine phosphate <=> Pyridoxal phosphate. Pyridoxine phosphate + Oxygen <=> Hydrogen peroxide + Pyridoxal phosphate (R00278, EC 1.4.3.5). Catalysed by pyridoxamine 5'-phosphate oxidase: pdxH (BG90_781).

Purine degradation, xanthine => urea (module M00546, partly present):
Step 1: Xanthine <=> Urate. Reaction R02103 (xdhA, xdhB), as in step 7 of module M00958.
Step 2: Urate <=> 5-Hydroxyisourate. Reaction R02106 or R09514. No gene is listed for this step.
Step 3: 5-Hydroxyisourate <=> 5-Hydroxy-2-oxo-4-ureido-2,5-dihydro-1H-imidazole-5-carboxylate. 5-Hydroxyisourate + H2O <=> 5-Hydroxy-2-oxo-4-ureido-2,5-dihydro-1H-imidazole-5-carboxylate (R06601, EC 3.5.2.17). Catalysed by 5-hydroxyisourate hydrolase: uraH (BG90_3045).
Step 4: 5-Hydroxy-2-oxo-4-ureido-2,5-dihydro-1H-imidazole-5-carboxylate <=> (S)-Allantoin. 5-Hydroxy-2-oxo-4-ureido-2,5-dihydro-1H-imidazole-5-carboxylate <=> (S)-Allantoin + CO2 (R06604, EC 4.1.1.97). Catalysed by 2-oxo-4-hydroxy-4-carboxy-5-ureidoimidazoline decarboxylase: uraD (BG90_3040).
Step 5: (S)-Allantoin <=> Allantoate. (S)-Allantoin + H2O <=> Allantoate (R02425, EC 3.5.2.5). Catalysed by allantoinase: BG90_3039.
Step 6: Allantoate <=> Urea. Allantoate + H2O <=> (S)-Ureidoglycolate + Urea (R02422, EC 3.5.3.4). Catalysed by allantoicase: alc (BG90_2126), alc (BG90_3041).

Denitrification, nitrate => nitrogen (module M00529, partly present):
Step 1: Nitrate <=> Nitrite. Reaction R00798 (BG90_2799, narH, BG90_1076, narI), as in step 1 of module M00531.
Step 2: Nitrite <=> Nitric oxide. Nitric oxide + H2O + Ferricytochrome c <=> Nitrite + Ferrocytochrome c + H+ (R00783, EC 1.7.2.1). Catalysed by nitrite reductase (NO-forming): nirK (BG90_4972). Alternatively: Nitric oxide + H2O + Oxidized azurin <=> Nitrite + Reduced azurin + H+ (R00785, EC 1.7.2.1). Catalysed by nitrite reductase (NO-forming): nirK.
Step 3: Nitric oxide <=> Nitrous oxide. 2 Nitric oxide + 2 Ferrocytochrome c + 2 H+ <=> Nitrous oxide + 2 Ferricytochrome c + H2O (R00294, EC 1.7.2.5). Catalysed by nitric oxide reductase subunit B: BG90_2746.
Step 4: Nitrous oxide <=> Nitrogen. Reaction R02804. No gene is listed for this step.

Ketone body biosynthesis, acetyl-CoA => acetoacetate/3-hydroxybutyrate/acetone (module M00088, partly present):
Step 1: Acetyl-CoA <=> Acetoacetyl-CoA. Reaction R00238 (BG90_1217, BG90_1515, BG90_3240, BG90_3246, BG90_3116, BG90_943), as in step 28 of module M00087.
Step 2: Acetoacetyl-CoA + Acetyl-CoA <=> (S)-3-Hydroxy-3-methylglutaryl-CoA. Reaction R01978. No gene is listed for this step.
Step 3: (S)-3-Hydroxy-3-methylglutaryl-CoA <=> Acetoacetate + Acetyl-CoA. Reaction R01360 (BG90_1264), as in step 8 of module M00036.
Step 4: Acetoacetate <=> (R)-3-Hydroxybutanoate. (R)-3-Hydroxybutanoate + NAD+ <=> Acetoacetate + NADH + H+ (R01361, EC 1.1.1.30). Catalysed by 3-hydroxybutyrate dehydrogenase: BG90_4089, BG90_6132.
Step 5: From the product of step 3: Acetoacetate <=> Acetone. Acetoacetate <=> Acetone + CO2 (R01366, EC 4.1.1.4). Catalysed by acetoacetate decarboxylase: BG90_4090.

GABA (gamma-Aminobutyrate) shunt (module M00027, partly present):
Step 1: L-Glutamate <=> 4-Aminobutanoate. Reaction R00261. No gene is listed for this step.
